AGORA2 Salmonella enterica subsp enterica serovar Typhimurium str D23580: Folate metabolism
Organism: Salmonella enterica subsp enterica serovar Typhimurium str D23580
29 reactions and 31 genes.

1. 4-amino-4-deoxychorismate synthase, EC 2.6.1.85
   chorismate + L-glutamine → 4-amino-4-deoxychorismate + L-glutamate  (cytosol)
   Genes: 568708.3.1910_22.peg or 568708.3.3684_21.peg

2. 4-aminobenzoate synthase, EC 4.1.3.38
   4-amino-4-deoxychorismate → 4-Aminobenzoate + H+ + Pyruvate  (cytosol)
   Genes: 568708.3.1255.peg

3. dihydropteroate synthase, EC 2.5.1.15
   2-Amino-4-hydroxy-6-hydroxymethyl-7,8-dihydropteridine + 4-Aminobenzoate → Dihydropteroate + H2O  (cytosol)
   Genes: (WP_000764711.1 or STMMW_RS17045) or WP_000445178.1

4. dihydrofolate synthase, EC 6.3.2.12
   ATP + Dihydropteroate + L-glutamate → ADP + 7,8-Dihydrofolate + H+ + phosphate  (cytosol)
   Genes: 568708.3.2528_11_19.peg

5. dihydrofolate reductase, EC 1.5.1.3
   7,8-Dihydrofolate + NADP+ ⇌ Folate + NADPH  (cytosol)
   Genes: STMMW_RS00445 or WP_000624379.1

6. Dihydrofolate Reductase, EC 1.5.1.3
   7,8-Dihydrofolate + H+ + NADPH ⇌ NADP+ + 5,6,7,8-Tetrahydrofolate  (cytosol)
   Genes: 568708.3.91_12.peg

7. 5-Formyltetrahydrofolate:L-glutamate N-formiminotransferase
   5-formyltetrahydrofolate(2-) + L-glutamate ⇌ H+ + N-Formyl-L-glutamate + 5,6,7,8-Tetrahydrofolate  (cytosol)
   Genes: WP_001285165.1 or STMMW_RS17625

8. TetrahydrofolateL-glutamate gamma-ligase (ADP-forming), EC 6.3.2.17
   ATP + L-glutamate + 5,6,7,8-Tetrahydrofolate → ADP + H+ + phosphate + Tetrahydrofolyl-[Glu](2)  (cytosol)
   Genes: 568708.3.2528_11_19.peg

9. Glutamate formiminotransferase (EC 2.1.2.5) @ Glutamate formyltransferase
   5-Formiminotetrahydrofolate + L-glutamate ⇌ N-Formimidoyl-L-glutamate + H+ + 5,6,7,8-Tetrahydrofolate  (cytosol)
   Genes: STMMW_RS17625 or WP_001285165.1

10. Glycine Cleavage System, EC 2.1.2.10
   Glycine + NAD+ + 5,6,7,8-Tetrahydrofolate → CO2 + 5,10-Methylenetetrahydrofolate + NADH + Ammonium  (cytosol)
   Genes: WP_001266937.1 or WP_000972957.1 or (WP_001028593.1 or STMMW_RS13030)

11. methylenetetrahydrofolate reductase NADPH2, EC 1.5.1.20
   5-Methyltetrahydrofolate + NADP+ ⇌ 2 H+ + 5,10-Methylenetetrahydrofolate + NADPH  (cytosol)
   Genes: WP_000007508.1 or STMMW_RS21120

12. Methylenetetrahydrofolate Dehydrogenase (NADP), EC 1.5.1.5
   5,10-Methylenetetrahydrofolate + NADP+ ⇌ 5,10-Methenyltetrahydrofolate + NADPH  (cytosol)
   Genes: STMMW_RS03045 and STMMW_RS03045

13. aminomethyltransferase
   5-formyltetrahydrofolate(2-) + H+ ⇌ H2O + 5,10-Methenyltetrahydrofolate  (cytosol)
   Genes: STMMW_RS13030 or WP_001028593.1

14. Methenyltetrahydrofolate Cyclohydrolase, EC 3.5.4.9
   H2O + 5,10-Methenyltetrahydrofolate ⇌ 10-Formyltetrahydrofolate + H+  (cytosol)
   Genes: STMMW_RS03045 and STMMW_RS03045

15. Folylpolyglutamate Synthetase (10Fthf), EC 6.3.2.17
   10-Formyltetrahydrofolate + ATP + 4 L-glutamate → 10-formyltetrahydrofolate-[Glu](5) + ADP + 3 H2O + H+ + phosphate  (cytosol)
   Genes: STMMW_RS12330 and STMMW_RS12330

16. formyltetrahydrofolate deformylase, EC 3.5.1.10
   10-Formyltetrahydrofolate + H2O → Formate + H+ + 5,6,7,8-Tetrahydrofolate  (cytosol)
   Genes: STMMW_RS09025 or WP_001191156.1

17. rxn03005
   N2-Formyl-N1-(5-phospho-D-ribosyl)glycinamide + 2 H+ + 5,6,7,8-Tetrahydrofolate ⇌ N1-(5-Phospho-D-ribosyl)glycinamide + H2O + 5,10-Methenyltetrahydrofolate  (cytosol)
   Genes: WP_001028593.1 or STMMW_RS13030

18. dihydropteroate synthase, EC 2.5.1.15
   2-Amino-4-hydroxy-6-hydroxymethyl-7,8-dihydropteridine diphosphate + 4-Aminobenzoate → Dihydropteroate + Diphosphate  (cytosol)
   Genes: 568708.3.3510.peg

19. alkaline phosphatase (Dihydroneopterin), EC 3.1.3.1
   7,8-dihydroneopterin 3-triphosphate(4-) + 3 H2O → Dihydroneopterin + 2 H+ + 3 phosphate  (cytosol)
   Genes: WP_000174970.1

20. dihydroneopterin aldolase, EC 4.1.2.25
   Dihydroneopterin → 2-Amino-4-hydroxy-6-hydroxymethyl-7,8-dihydropteridine + glycolaldehyde  (cytosol)
   Genes: 568708.3.3378_7.peg

21. 2-amino-4-hydroxy-6-hydroxymethyldihydropteridine diphosphokinase, EC 2.7.6.3
   2-Amino-4-hydroxy-6-hydroxymethyl-7,8-dihydropteridine + ATP → 2-Amino-4-hydroxy-6-hydroxymethyl-7,8-dihydropteridine diphosphate + AMP + H+  (cytosol)
   Genes: 568708.3.194.peg

22. Meso-diaminopimelate D-dehydrogenase, EC 1.4.1.16
   meso-2,6-Diaminoheptanedioate + H2O + NADP+ ⇌ H+ + L-2-Amino-6-oxopimelate + NADPH + Ammonium  (cytosol)
   Genes: 568708.3.3167.peg

23. Dihydroneopterin triphosphate pyrophosphatase, EC 3.6.1.-
   7,8-dihydroneopterin 3-triphosphate(4-) + H2O → Dihydroneopterin monophosphate + H+ + Diphosphate  (cytosol)

24. Dihydroneopterin monophosphate dephosphorylase, EC 3.6.1.-
   Dihydroneopterin monophosphate + H2O → Dihydroneopterin + phosphate  (cytosol)

25. 5-Formethyltetrahydrofolate Cyclo-Ligase, EC 6.3.3.2
   5-formyltetrahydrofolate(2-) + ATP → ADP + 5,10-Methenyltetrahydrofolate + phosphate  (cytosol)
   Genes: (STMMW_RS15660 or WP_001520956.1) or WP_001263761.1

26. GTP 7, 8-8, 9-Dihydrolase, EC 3.5.4.16
   GTP + H2O → Formamidopyrimidine nucleoside triphosphate  (cytosol)
   Genes: STMMW_RS11455

27. Formamidopyrimidine Nucleoside Triphosphate 7, 8-8, 9-Dihydrolase, EC 3.5.4.16
   Formamidopyrimidine nucleoside triphosphate + H2O → 2,5-Diaminopyrimidine nucleoside triphosphate + Formate + H+  (cytosol)
   Genes: STMMW_RS11455

28. GTP 7, 8-8, 9-Dihydrolase, EC 3.5.4.16
   2,5-Diaminopyrimidine nucleoside triphosphate → 2,5-Diamino-6-(5-triphosphoryl-3,4-trihydroxy-2-oxopentyl)- amino-4-oxopyrimidine  (cytosol)
   Genes: STMMW_RS11455

29. 2-Amino-4-Hydroxy-6- (Erythro-1, 2, 3-Trihydroxypropyl) Dihydropteridine Triphosphate 7, 8-8, 9-Dihydrolase, EC 3.5.4.16
   7,8-dihydroneopterin 3-triphosphate(4-) + H2O → 2,5-Diamino-6-(5-triphosphoryl-3,4-trihydroxy-2-oxopentyl)- amino-4-oxopyrimidine  (cytosol)
   Genes: STMMW_RS11455